One subsystem of SRR9219957.asm1 (Gibbons-Lab/2021_microbiome_course_data), a genome-scale metabolic model of an organism or community that the file does not name: 4 reactions and 2 genes.
The model file names no subsystems; reactions are grouped by the subsystem or pathway that their identifiers have in BiGG, VMH, KEGG or MetaCyc, so a group may be only a fragment of its pathway.

reaction | equation | compartment | EC | gene rule | PMID
L-Arogenate hydro-lyase | L-Arogenate => CO2 + H2O + L-Phenylalanine | cytosol | 4.2.1.51, 4.2.1.91 | k141_2_40 | -
Quinate dehydrogenase  NADP | NADP+ + Quinate <=> 3-Dehydroquinate + H+ + NADPH | cytosol | - | k141_31_85 | -
SKDH_1 | 3-Dehydroshikimate + H+ + NADH => NAD+ + Shikimate | cytosol | - | k141_31_85 | -
Anthranilate synthase 2 | Chorismate + Ammonium => Anthranilate + H2O + H+ + Pyruvate | cytosol | 4.1.3.27 | - | -

Subsystem: Phenylalanine, tyrosine and tryptophan biosynthesis